Parabacteroides_goldsteinii_strain_BFG_241 (FreilichLab/Supplementary_methanogenesis): Alanine, aspartate and glutamate metabolism
Organism: Parabacteroides goldsteinii
15 reactions and 29 genes.
The model file names no subsystems; reactions are grouped by the subsystem or pathway that their identifiers have in BiGG, VMH, KEGG or MetaCyc, so a group may be only a fragment of its pathway.

reaction | equation | compartment | EC | gene rule | PMID
rxn00503_c0: S 1 pyrroline 5 carboxylate NAD plus oxidoreductase | 2 H2O + NAD + 1-Pyrroline-5-carboxylate <=> H+ + L-Glutamate + NADH | cytosol_0 | 1.5.1.12 | fig_6666666_927559_peg_323 | -
rxn00085_c0: L-Glutamate:NADP+ oxidoreductase (transaminating) | 2 L-Glutamate + NADP <=> H+ + 2-Oxoglutarate + L-Glutamine + NADPH | cytosol_0 | 1.4.1.13 | fig_6666666_927559_peg_4268 and fig_6666666_927559_peg_844 and fig_6666666_927559_peg_2555 and fig_6666666_927559_peg_2556 and fig_6666666_927559_peg_4407 | -
rxn00260_c0: L-Aspartate:2-oxoglutarate aminotransferase | 2-Oxoglutarate + L-Aspartate <=> L-Glutamate + Oxaloacetate | cytosol_0 | 2.6.1.1 | fig_6666666_927559_peg_359 or fig_6666666_927559_peg_2621 or fig_6666666_927559_peg_1492 or fig_6666666_927559_peg_3836 | -
rxn00187_c0: L-Glutamate:ammonia ligase (ADP-forming) | L-Glutamate + ATP + NH3 => Phosphate + H+ + ADP + L-Glutamine | cytosol_0 | 6.3.1.2 | fig_6666666_927559_peg_2570 or fig_6666666_927559_peg_1311 or fig_6666666_927559_peg_3400 or fig_6666666_927559_peg_784 | -
rxn00416_c0: L-aspartate:L-glutamine amido-ligase (AMP-forming) | H2O + ATP + L-Aspartate + L-Glutamine => AMP + L-Glutamate + L-Asparagine + PPi | cytosol_0 | 6.3.5.4 | fig_6666666_927559_peg_2557 | -
rxn00184_c0: L-Glutamate:NADP+ oxidoreductase (deaminating) | L-Glutamate + H2O + NADP <=> H+ + NH3 + 2-Oxoglutarate + NADPH | cytosol_0 | 1.4.1.3, 1.4.1.4 | fig_6666666_927559_peg_3178 or fig_6666666_927559_peg_3226 | -
rxn00194_c0: L glutamate 1 carboxy lyase 4 aminobutanoate forming | H+ + L-Glutamate => GABA + CO2 | cytosol_0 | 4.1.1.15 | fig_6666666_927559_peg_2296 or fig_6666666_927559_peg_4578 | -
rxn00189_c0: L-Glutamine amidohydrolase | H2O + L-Glutamine => L-Glutamate + NH3 | cytosol_0 | 3.5.1.2, 3.5.1.38, 6.3.5.4 | fig_6666666_927559_peg_2573 or fig_6666666_927559_peg_4577 | -
rxn00555_c0: L glutamine D fructose 6 phosphate isomerase deaminating | D-fructose-6-phosphate + L-Glutamine => L-Glutamate + D-Glucosamine phosphate | cytosol_0 | 2.6.1.16 | - | -
rxn00278_c0: L-Alanine:NAD+ oxidoreductase (deaminating) | H2O + NAD + L-Alanine <=> H+ + NADH + NH3 + Pyruvate | cytosol_0 | 1.4.1.1 | fig_6666666_927559_peg_2893 or fig_6666666_927559_peg_4326 | -
rxn00262_c0: L-Aspartic acid:oxygen oxidoreductase (deaminating) | H2O + O2 + L-Aspartate => H2O2 + NH3 + Oxaloacetate | cytosol_0 | 1.4.3.16, 1.4.3.2 | fig_6666666_927559_peg_4635 | -
rxn00340_c0: L-Aspartate:ammonia ligase (AMP-forming) | ATP + NH3 + L-Aspartate => AMP + L-Asparagine + PPi | cytosol_0 | 6.3.1.1, 6.3.5.4 | fig_6666666_927559_peg_3564 or fig_6666666_927559_peg_2569 | -
rxn01434_c0: L-Citrulline:L-aspartate ligase (AMP-forming) | ATP + L-Aspartate + Citrulline <=> AMP + L-Argininosuccinate + PPi | cytosol_0 | 6.3.4.5 | fig_6666666_927559_peg_334 | -
rxn00802_c0: 2 Nomega L argininosuccinate arginine lyase fumarate forming | L-Argininosuccinate <=> L-Arginine + Fumarate | cytosol_0 | 4.3.2.1 | fig_6666666_927559_peg_3606 | -
rxn00113_c0: Carbon dioxide ammonia ligase ADP forming carbamate phosphorylating | H2O + CO2 + 2 ATP + NH3 <=> Phosphate + 2 H+ + 2 ADP + Carbamoylphosphate | cytosol_0 | 6.3.4.16, 6.3.4.16- | fig_6666666_927559_peg_505 | -

Genes: fig_6666666_927559_peg_323, fig_6666666_927559_peg_2893, fig_6666666_927559_peg_4326, fig_6666666_927559_peg_3606, fig_6666666_927559_peg_2557, fig_6666666_927559_peg_4268, fig_6666666_927559_peg_844, fig_6666666_927559_peg_2555, fig_6666666_927559_peg_2556, fig_6666666_927559_peg_4407, fig_6666666_927559_peg_4635, fig_6666666_927559_peg_2573, fig_6666666_927559_peg_4577, fig_6666666_927559_peg_3564, fig_6666666_927559_peg_2569, fig_6666666_927559_peg_359, fig_6666666_927559_peg_2621, fig_6666666_927559_peg_1492, fig_6666666_927559_peg_3836, fig_6666666_927559_peg_334, fig_6666666_927559_peg_2570, fig_6666666_927559_peg_1311, fig_6666666_927559_peg_3400, fig_6666666_927559_peg_784, fig_6666666_927559_peg_3178, fig_6666666_927559_peg_3226, fig_6666666_927559_peg_2296, fig_6666666_927559_peg_4578, fig_6666666_927559_peg_505